Biosynthesis of cofactors - Rhizobium leguminosarum bv. trifolii WSM1325 (part 1 of 2)
KEGG pathway rlg01240
Organism: Rhizobium leguminosarum bv. trifolii WSM1325 (Prokaryotes > Bacteria > Alphaproteobacteria > Rhizobium)
Derived from the reference map by orthology, which does not show that the pathway is active here.
Class: Pathway map

[Cobalamin biosynthesis, aerobic, uroporphyrinogen III => precorrin 2 => cobyrinate a,c-diamide (module M00925, complete in this genome)]
Step 1: Uroporphyrinogen III => Precorrin 2. 2 S-Adenosyl-L-methionine + Uroporphyrinogen III <=> 2 S-Adenosyl-L-homocysteine + Precorrin 2 (R03194, EC 2.1.1.107). Catalysed by uroporphyrin-III C-methyltransferase / precorrin-2 dehydrogenase / sirohydrochlorin ferrochelatase: Rleg_1823; uroporphyrin-III C-methyltransferase: Rleg_2366.
Step 2: Precorrin 2 => Precorrin 3A. S-Adenosyl-L-methionine + Precorrin 2 <=> S-Adenosyl-L-homocysteine + Precorrin 3A + H+ (R03948, EC 2.1.1.130). Catalysed by precorrin-2/cobalt-factor-2 C20-methyltransferase: Rleg_7176.
Step 3: Precorrin 3A => Precorrin 3B. Precorrin 3A + Oxygen + NADH + H+ <=> Precorrin 3B + NAD+ + H2O (R05217, EC 1.14.13.83). Catalysed by precorrin-3B synthase: Rleg_7174.
Step 4: Precorrin 3B => Precorrin 4. S-Adenosyl-L-methionine + Precorrin 3B <=> S-Adenosyl-L-homocysteine + Precorrin 4 (R05180, EC 2.1.1.131). Catalysed by precorrin-3B C17-methyltransferase / cobalt-factor III methyltransferase: Rleg_7177.
Step 5: Precorrin 4 => Precorrin 5. S-Adenosyl-L-methionine + Precorrin 4 <=> S-Adenosyl-L-homocysteine + Precorrin 5 (R05181, EC 2.1.1.133). Catalysed by precorrin-4/cobalt-precorrin-4 C11-methyltransferase: Rleg_7180.
Step 6: Precorrin 5 => Precorrin 6X. Precorrin 6X + Acetate + S-Adenosyl-L-homocysteine <=> Precorrin 5 + S-Adenosyl-L-methionine + H2O (R05219, EC 2.1.1.152). Catalysed by precorrin-6A synthase: Rleg_7173.
Step 7: Precorrin 6X => Precorrin 6Y. Precorrin 6Y + NADP+ <=> Precorrin 6X + NADPH + H+ (R05150, EC 1.3.1.54). Catalysed by precorrin-6A/cobalt-precorrin-6A reductase: Rleg_7178.
Step 8: Precorrin 6Y => Precorrin 8X. 2 S-Adenosyl-L-methionine + Precorrin 6Y <=> 2 S-Adenosyl-L-homocysteine + Precorrin 8X + CO2 (R05149, EC 2.1.1.132). Catalysed by precorrin-6B C5,15-methyltransferase / cobalt-precorrin-6B C5,C15-methyltransferase: Rleg_7179.
Step 9: Precorrin 8X <=> Hydrogenobyrinate (R05177, EC 5.4.99.61). Catalysed by precorrin-8X/cobalt-precorrin-8 methylmutase: Rleg_7175.
Step 10: Hydrogenobyrinate => Hydrogenobyrinate a,c diamide. Hydrogenobyrinate + 2 L-Glutamine + 2 ATP + 2 H2O <=> Hydrogenobyrinate a,c diamide + 2 Orthophosphate + 2 L-Glutamate + 2 ADP (R05224, EC 6.3.5.9). Catalysed by cobyrinic acid a,c-diamide synthase: Rleg_2365.
Step 11: Hydrogenobyrinate a,c diamide => Cob(II)yrinate a,c diamide. Hydrogenobyrinate a,c diamide + Cobalt ion + ATP + H2O <=> Cob(II)yrinate a,c diamide + Orthophosphate + ADP + H+ (R05227, EC 6.6.1.2). Catalysed by cobaltochelatase CobN: Rleg_2371; cobaltochelatase CobS: Rleg_3884; cobaltochelatase CobT: Rleg_3883.

[Tetrahydrofolate biosynthesis, GTP => THF (module M00126, complete in this genome)]
Step 1: GTP => Formamidopyrimidine nucleoside triphosphate. GTP + H2O <=> Formamidopyrimidine nucleoside triphosphate (R00428, EC 3.5.4.16). Catalysed by GTP cyclohydrolase IA: Rleg_2049.
Step 2: Formamidopyrimidine nucleoside triphosphate => 2,5-Diaminopyrimidine nucleoside triphosphate. Formamidopyrimidine nucleoside triphosphate + H2O <=> 2,5-Diaminopyrimidine nucleoside triphosphate + Formate (R05046, EC 3.5.4.16). Catalysed by GTP cyclohydrolase IA: Rleg_2049.
Step 3: 2,5-Diaminopyrimidine nucleoside triphosphate <=> 2,5-Diamino-6-(5'-triphosphoryl-3',4'-trihydroxy-2'-oxopentyl)-amino-4-oxopyrimidine (R05048, EC 3.5.4.16). Catalysed by GTP cyclohydrolase IA: Rleg_2049.
Step 4: 2,5-Diamino-6-(5'-triphosphoryl-3',4'-trihydroxy-2'-oxopentyl)-amino-4-oxopyrimidine => 7,8-Dihydroneopterin 3'-triphosphate. 7,8-Dihydroneopterin 3'-triphosphate + H2O <=> 2,5-Diamino-6-(5'-triphosphoryl-3',4'-trihydroxy-2'-oxopentyl)-amino-4-oxopyrimidine (R04639, EC 3.5.4.16). Catalysed by GTP cyclohydrolase IA: Rleg_2049.
Step 5: 7,8-Dihydroneopterin 3'-triphosphate => Dihydroneopterin phosphate. Reaction R04638. No gene is listed for this step.
Step 6: Dihydroneopterin phosphate => 7,8-Dihydroneopterin. Reaction R04621. No gene is listed for this step.
- Alternative to steps 5-6: 7,8-Dihydroneopterin 3'-triphosphate => 7,8-Dihydroneopterin. 7,8-Dihydroneopterin 3'-triphosphate + 3 H2O <=> 7,8-Dihydroneopterin + 3 Orthophosphate (R04620, EC 3.1.3.1). Catalysed by alkaline phosphatase: Rleg_4230.
Step 7: 7,8-Dihydroneopterin => 6-(Hydroxymethyl)-7,8-dihydropterin. 7,8-Dihydroneopterin <=> Glycolaldehyde + 6-(Hydroxymethyl)-7,8-dihydropterin (R03504, EC 4.1.2.25). Catalysed by 7,8-dihydroneopterin aldolase/epimerase/oxygenase: Rleg_2182.
Step 8: 6-(Hydroxymethyl)-7,8-dihydropterin => 6-Hydroxymethyl-7,8-dihydropterin diphosphate. ATP + 6-(Hydroxymethyl)-7,8-dihydropterin <=> AMP + 6-Hydroxymethyl-7,8-dihydropterin diphosphate (R03503, EC 2.7.6.3). Catalysed by 2-amino-4-hydroxy-6-hydroxymethyldihydropteridine diphosphokinase: Rleg_2181.
Step 9: From the product of step 7: 6-(Hydroxymethyl)-7,8-dihydropterin => Dihydropteroate. 6-(Hydroxymethyl)-7,8-dihydropterin + 4-Aminobenzoate <=> Dihydropteroate + H2O (R03066, EC 2.5.1.15). Catalysed by dihydropteroate synthase: Rleg_2183.
Step 10: From the product of step 8: 6-Hydroxymethyl-7,8-dihydropterin diphosphate => Dihydropteroate. 6-Hydroxymethyl-7,8-dihydropterin diphosphate + 4-Aminobenzoate <=> Diphosphate + Dihydropteroate (R03067, EC 2.5.1.15). Catalysed by dihydropteroate synthase: Rleg_2183.
Step 11: Dihydropteroate => Dihydrofolate. ATP + Dihydropteroate + L-Glutamate <=> ADP + Orthophosphate + Dihydrofolate (R02237, EC 6.3.2.12, 6.3.2.17). Catalysed by dihydrofolate synthase / folylpolyglutamate synthase: Rleg_4284.
Step 12: Dihydrofolate <=> Tetrahydrofolate. Tetrahydrofolate + NAD+ <=> Dihydrofolate + NADH + H+ (R00936, EC 1.5.1.3). Catalysed by dihydrofolate reductase: Rleg_2801. Alternatively: Tetrahydrofolate + NADP+ <=> Dihydrofolate + NADPH + H+ (R00939, EC 1.5.1.3). Catalysed by dihydrofolate reductase: Rleg_2801.

[Pyrimidine ribonucleotide biosynthesis, UMP => UDP/UTP,CDP/CTP (module M00052, complete in this genome)]
Step 1: UMP <=> UDP. ATP + UMP <=> ADP + UDP (R00158, EC 2.7.4.22). Catalysed by uridylate kinase: Rleg_1778.
Step 2: UDP <=> UTP. ATP + UDP <=> ADP + UTP (R00156, EC 2.7.4.6). Catalysed by nucleoside-diphosphate kinase: Rleg_1224.
Step 3: UTP => CTP. ATP + UTP + Ammonia <=> ADP + Orthophosphate + CTP (R00571, EC 6.3.4.2). Catalysed by CTP synthase: Rleg_2029. Alternatively: ATP + UTP + L-Glutamine + H2O <=> ADP + Orthophosphate + CTP + L-Glutamate (R00573, EC 6.3.4.2). Catalysed by CTP synthase: Rleg_2029.
Step 4: CTP <=> CDP. ATP + CDP <=> ADP + CTP (R00570, EC 2.7.4.6). Catalysed by nucleoside-diphosphate kinase: Rleg_1224.

[NAD biosynthesis, aspartate => quinolinate => NAD (module M00115, complete in this genome)]
Step 1: L-Aspartate => Iminoaspartate. L-Aspartate + Oxygen <=> Iminoaspartate + Hydrogen peroxide (R00481, EC 1.4.3.16). Catalysed by L-aspartate oxidase: Rleg_7189.
Step 2: Iminoaspartate => Quinolinate. Quinolinate + 2 H2O + Orthophosphate <=> Iminoaspartate + Glycerone phosphate (R04292, EC 2.5.1.72). Catalysed by quinolinate synthase: Rleg_7188.
Step 3: Quinolinate => Nicotinate D-ribonucleotide. Nicotinate D-ribonucleotide + Diphosphate + CO2 <=> Quinolinate + 5-Phospho-alpha-D-ribose 1-diphosphate (R03348, EC 2.4.2.19). Catalysed by nicotinate-nucleotide pyrophosphorylase (carboxylating): Rleg_7190.
Step 4: Nicotinate D-ribonucleotide => Deamino-NAD+. ATP + Nicotinate D-ribonucleotide <=> Diphosphate + Deamino-NAD+ (R03005, EC 2.7.7.18). Catalysed by nicotinate-nucleotide adenylyltransferase: Rleg_4201.
Step 5: Deamino-NAD+ => NAD+. ATP + Deamino-NAD+ + Ammonia <=> AMP + Diphosphate + NAD+ (R00189, EC 6.3.1.5). Catalysed by NAD+ synthase: Rleg_0957, Rleg_2221, Rleg_7117.

[Coenzyme A biosynthesis, pantothenate => CoA (module M00120, complete in this genome)]
Step 1: Pantothenate => D-4'-Phosphopantothenate. ATP + Pantothenate <=> ADP + D-4'-Phosphopantothenate (R03018, EC 2.7.1.33). Catalysed by type I pantothenate kinase: Rleg_4300.
Step 2: D-4'-Phosphopantothenate => (R)-4'-Phosphopantothenoyl-L-cysteine. CTP + D-4'-Phosphopantothenate + L-Cysteine <=> CMP + Diphosphate + (R)-4'-Phosphopantothenoyl-L-cysteine (R04231, EC 6.3.2.5). Catalysed by phosphopantothenoylcysteine decarboxylase / phosphopantothenate---cysteine ligase: Rleg_4624.
Step 3: (R)-4'-Phosphopantothenoyl-L-cysteine => Pantetheine 4'-phosphate. (R)-4'-Phosphopantothenoyl-L-cysteine <=> Pantetheine 4'-phosphate + CO2 (R03269, EC 4.1.1.36). Catalysed by phosphopantothenoylcysteine decarboxylase / phosphopantothenate---cysteine ligase: Rleg_4624.
Step 4: Pantetheine 4'-phosphate => Dephospho-CoA. ATP + Pantetheine 4'-phosphate <=> Diphosphate + Dephospho-CoA (R03035, EC 2.7.7.3). Catalysed by pantetheine-phosphate adenylyltransferase: Rleg_1934.
Step 5: Dephospho-CoA => CoA. ATP + Dephospho-CoA <=> ADP + CoA (R00130, EC 2.7.1.24). Catalysed by dephospho-CoA kinase: Rleg_4264.

[Molybdenum cofactor biosynthesis, GTP => molybdenum cofactor (module M00880, complete in this genome)]
Step 1: GTP => (8S)-3',8-Cyclo-7,8-dihydroguanosine 5'-triphosphate. GTP + S-Adenosyl-L-methionine + Reduced acceptor <=> (8S)-3',8-Cyclo-7,8-dihydroguanosine 5'-triphosphate + 5'-Deoxyadenosine + L-Methionine + Acceptor (R09394, EC 4.1.99.22). Catalysed by GTP 3',8-cyclase: Rleg_2247.
Step 2: (8S)-3',8-Cyclo-7,8-dihydroguanosine 5'-triphosphate => Precursor Z. (8S)-3',8-Cyclo-7,8-dihydroguanosine 5'-triphosphate + H2O <=> Precursor Z + Diphosphate (R11372, EC 4.6.1.17). Catalysed by cyclic pyranopterin monophosphate synthase: Rleg_2018.
Step 3: Precursor Z => Molybdopterin. Precursor Z + 2 Thiocarboxy-[sulfur-carrier protein] <=> Molybdopterin + 2 Sulfur-carrier protein (R09395, EC 2.8.1.12). Catalysed by molybdopterin synthase catalytic subunit: Rleg_1228.
Step 4: Molybdopterin => Adenylated molybdopterin. ATP + Molybdopterin <=> Diphosphate + Adenylated molybdopterin (R09726, EC 2.7.7.75). Catalysed by molybdopterin adenylyltransferase: Rleg_0564.
Step 5: Adenylated molybdopterin => Molybdoenzyme molybdenum cofactor. Adenylated molybdopterin + Molybdate <=> Molybdoenzyme molybdenum cofactor + AMP + H2O (R09735, EC 2.10.1.1). Catalysed by molybdopterin molybdotransferase: Rleg_2019.

[Adenine ribonucleotide biosynthesis, IMP => ADP,ATP (module M00049, complete in this genome)]
Step 1: IMP => N6-(1,2-Dicarboxyethyl)-AMP. GTP + IMP + L-Aspartate <=> GDP + Orthophosphate + N6-(1,2-Dicarboxyethyl)-AMP (R01135, EC 6.3.4.4). Catalysed by adenylosuccinate synthase: Rleg_3346.
Step 2: N6-(1,2-Dicarboxyethyl)-AMP => AMP. N6-(1,2-Dicarboxyethyl)-AMP <=> Fumarate + AMP (R01083, EC 4.3.2.2). Catalysed by adenylosuccinate lyase: Rleg_2128.
Step 3: AMP => ADP. ATP + AMP <=> 2 ADP (R00127, EC 2.7.4.3). Catalysed by adenylate kinase: Rleg_1451.
Step 4: ADP => ATP. ATP + NDP <=> ADP + Nucleoside triphosphate (R00331, EC 2.7.4.6). Catalysed by nucleoside-diphosphate kinase: Rleg_1224.

[C1-unit interconversion, prokaryotes (module M00140, complete in this genome)]
Step 1: Tetrahydrofolate => 5,10-Methylenetetrahydrofolate. 5,10-Methylenetetrahydrofolate + Glycine + H2O <=> Tetrahydrofolate + L-Serine (R00945, EC 2.1.2.1). Catalysed by glycine hydroxymethyltransferase: Rleg_1266.
Step 2: 5,10-Methylenetetrahydrofolate <=> 5,10-Methenyltetrahydrofolate. 5,10-Methylenetetrahydrofolate + NADP+ <=> 5,10-Methenyltetrahydrofolate + NADPH (R01220, EC 1.5.1.5). Catalysed by methylenetetrahydrofolate dehydrogenase (NADP+) / methenyltetrahydrofolate cyclohydrolase: Rleg_0385.
Step 3: 5,10-Methenyltetrahydrofolate <=> 10-Formyltetrahydrofolate. 5,10-Methenyltetrahydrofolate + H2O <=> 10-Formyltetrahydrofolate + H+ (R01655, EC 3.5.4.9). Catalysed by methylenetetrahydrofolate dehydrogenase (NADP+) / methenyltetrahydrofolate cyclohydrolase: Rleg_0385.
Step 4: 10-Formyltetrahydrofolate => Tetrahydrofolate. Tetrahydrofolate + Formate + ATP <=> ADP + Orthophosphate + 10-Formyltetrahydrofolate (R00943, EC 6.3.4.3). Catalysed by formate--tetrahydrofolate ligase: Rleg_3083.

[Lipoic acid biosynthesis, plants and bacteria, octanoyl-ACP => dihydrolipoyl-E2/H (module M00881, complete in this genome)]
Step 1: Octanoyl-[acp] => [Lipoyl-carrier protein E2]-N6-octanoyl-L-lysine. Octanoyl-[acp] + Lipoyl-carrier protein E2 <=> [Lipoyl-carrier protein E2]-N6-octanoyl-L-lysine + Acyl-carrier protein (R12427, EC 2.3.1.181). Catalysed by lipoyl(octanoyl) transferase: Rleg_2074.
Step 2: [Lipoyl-carrier protein E2]-N6-octanoyl-L-lysine => Enzyme N6-(dihydrolipoyl)lysine. [Lipoyl-carrier protein E2]-N6-octanoyl-L-lysine + [Fe-S] cluster scaffold protein carrying a [4Fe-4S]2+ cluster + 2 S-Adenosyl-L-methionine + 2 Reduced [2Fe-2S] ferredoxin + 8 H+ <=> Enzyme N6-(dihydrolipoyl)lysine + [Fe-S] cluster scaffold protein + 2 Hydrogen sulfide + 4 Fe2+ + 2 L-Methionine + 2 5'-Deoxyadenosine + 2 Oxidized [2Fe-2S] ferredoxin (R12423, EC 2.8.1.8). Catalysed by lipoyl synthase: Rleg_1804.
Step 3: From the substrate of step 1: Octanoyl-[acp] => [Glycine cleavage system H]-N6-octanoyl-L-lysine. Octanoyl-[acp] + Glycine cleavage system H <=> [Glycine cleavage system H]-N6-octanoyl-L-lysine + Acyl-carrier protein (R12428, EC 2.3.1.181). Catalysed by lipoyl(octanoyl) transferase: Rleg_2074.
Step 4: [Glycine cleavage system H]-N6-octanoyl-L-lysine => Dihydrolipoylprotein. [Glycine cleavage system H]-N6-octanoyl-L-lysine + [Fe-S] cluster scaffold protein carrying a [4Fe-4S]2+ cluster + 2 S-Adenosyl-L-methionine + 2 Reduced [2Fe-2S] ferredoxin + 8 H+ <=> Dihydrolipoylprotein + [Fe-S] cluster scaffold protein + 2 Hydrogen sulfide + 4 Fe2+ + 2 L-Methionine + 2 5'-Deoxyadenosine + 2 Oxidized [2Fe-2S] ferredoxin (R12424, EC 2.8.1.8). Catalysed by lipoyl synthase: Rleg_1804.

[Glutathione biosynthesis, glutamate => glutathione (module M00118, complete in this genome)]
Step 1: L-Glutamate => gamma-L-Glutamyl-L-cysteine. ATP + L-Glutamate + L-Cysteine <=> ADP + Orthophosphate + gamma-L-Glutamyl-L-cysteine (R00894, EC 6.3.2.2). Catalysed by glutamate---cysteine ligase: Rleg_0485.
Step 2: gamma-L-Glutamyl-L-cysteine => Glutathione. ATP + gamma-L-Glutamyl-L-cysteine + Glycine <=> ADP + Orthophosphate + Glutathione (R00497, EC 6.3.2.3). Catalysed by glutathione synthase: Rleg_4600.

[Cobalamin biosynthesis, anaerobic, uroporphyrinogen III => sirohydrochlorin => cobyrinate a,c-diamide (module M00924, partly present)]
Step 1: Uroporphyrinogen III => Precorrin 2. Reaction R03194 (Rleg_1823, Rleg_2366), as in step 1 of module M00925.
Step 2: Precorrin 2 => Sirohydrochlorin. Precorrin 2 + NAD+ <=> Sirohydrochlorin + NADH + H+ (R03947, EC 1.3.1.76). Catalysed by uroporphyrin-III C-methyltransferase / precorrin-2 dehydrogenase / sirohydrochlorin ferrochelatase: Rleg_1823.
Step 3: Sirohydrochlorin => Cobalt-sirohydrochlorin. Reaction R05807. No gene is listed for this step.
Step 4: Cobalt-sirohydrochlorin => Cobalt-factor III. Cobalt-sirohydrochlorin + S-Adenosyl-L-methionine <=> Cobalt-factor III + S-Adenosyl-L-homocysteine (R05808, EC 2.1.1.151). Catalysed by precorrin-2/cobalt-factor-2 C20-methyltransferase: Rleg_7176.
Step 5: Cobalt-factor III => Cobalt-precorrin 4. S-Adenosyl-L-methionine + Cobalt-factor III + Reduced acceptor <=> S-Adenosyl-L-homocysteine + Cobalt-precorrin 4 + Acceptor (R11580, EC 2.1.1.272). Catalysed by precorrin-3B C17-methyltransferase / cobalt-factor III methyltransferase: Rleg_7177.
Step 6: Cobalt-precorrin 4 => Cobalt-precorrin 5A. Cobalt-precorrin 4 + S-Adenosyl-L-methionine <=> Cobalt-precorrin 5A + S-Adenosyl-L-homocysteine (R05810, EC 2.1.1.271). Catalysed by precorrin-4/cobalt-precorrin-4 C11-methyltransferase: Rleg_7180.
Step 7: Cobalt-precorrin 5A => Cobalt-precorrin 5B. Cobalt-precorrin 5A + H2O <=> Cobalt-precorrin 5B + Acetaldehyde (R07772, EC 3.7.1.12). Catalysed by cobalt-precorrin 5A hydrolase: Rleg_2368.
Step 8: Cobalt-precorrin 5B => Cobalt-precorrin 6. Reaction R07773. No gene is listed for this step.
Step 9: Cobalt-precorrin 6 => Cobalt-dihydro-precorrin 6. Cobalt-precorrin 6 + NADH + H+ <=> Cobalt-dihydro-precorrin 6 + NAD+ (R05812, EC 1.3.1.106). Catalysed by precorrin-6A/cobalt-precorrin-6A reductase: Rleg_7178.
Step 10: Cobalt-dihydro-precorrin 6 => Cobalt-precorrin 7. Cobalt-dihydro-precorrin 6 + S-Adenosyl-L-methionine <=> Cobalt-precorrin 7 + S-Adenosyl-L-homocysteine + CO2 (R07774, EC 2.1.1.196). Catalysed by precorrin-6B C5,15-methyltransferase / cobalt-precorrin-6B C5,C15-methyltransferase: Rleg_7179.
Step 11: Cobalt-precorrin 7 => Cobalt-precorrin 8. Cobalt-precorrin 7 + S-Adenosyl-L-methionine <=> Cobalt-precorrin 8 + S-Adenosyl-L-homocysteine (R07775, EC 2.1.1.289). Catalysed by precorrin-6B C5,15-methyltransferase / cobalt-precorrin-6B C5,C15-methyltransferase: Rleg_7179.
Step 12: Cobalt-precorrin 8 <=> Cobyrinate (R05814, EC 5.4.99.60). Catalysed by precorrin-8X/cobalt-precorrin-8 methylmutase: Rleg_7175.
Step 13: Cobyrinate => Cob(II)yrinate a,c diamide. Cobyrinate + 2 L-Glutamine + 2 ATP + 2 H2O <=> Cob(II)yrinate a,c diamide + 2 L-Glutamate + 2 ADP + 2 Orthophosphate (R05815, EC 6.3.5.11). Catalysed by cobyrinic acid a,c-diamide synthase: Rleg_2365.

[Heme biosynthesis, plants and bacteria, glutamate => heme (module M00121, partly present)]
Step 1: L-Glutamate => L-Glutamyl-tRNA(Glu). tRNA(Glu) + L-Glutamate + ATP <=> L-Glutamyl-tRNA(Glu) + Diphosphate + AMP (R05578, EC 6.1.1.17). Catalysed by glutamyl-tRNA synthetase: Rleg_3717.
Step 2: L-Glutamyl-tRNA(Glu) => (S)-4-Amino-5-oxopentanoate. Reaction R04109. No gene is listed for this step.
Step 3: (S)-4-Amino-5-oxopentanoate => 5-Aminolevulinate. 5-Aminolevulinate <=> (S)-4-Amino-5-oxopentanoate (R02272, EC 5.4.3.8). Catalysed by glutamate-1-semialdehyde 2,1-aminomutase: Rleg_4011.
Step 4: 5-Aminolevulinate => Porphobilinogen. 2 5-Aminolevulinate <=> Porphobilinogen + 2 H2O (R00036, EC 4.2.1.24). Catalysed by porphobilinogen synthase: Rleg_1262.
Step 5: Porphobilinogen => Hydroxymethylbilane. 4 Porphobilinogen + H2O <=> Hydroxymethylbilane + 4 Ammonia (R00084, EC 2.5.1.61). Catalysed by hydroxymethylbilane synthase: Rleg_4020.
Step 6: Hydroxymethylbilane => Uroporphyrinogen III. Hydroxymethylbilane <=> Uroporphyrinogen III + H2O (R03165, EC 4.2.1.75). Catalysed by uroporphyrinogen-III synthase: Rleg_4021.
Step 7: Uroporphyrinogen III => Coproporphyrinogen III. Uroporphyrinogen III <=> Coproporphyrinogen III + 4 CO2 (R03197, EC 4.1.1.37). Catalysed by uroporphyrinogen decarboxylase: Rleg_4260.
Step 8: Coproporphyrinogen III => Protoporphyrinogen IX. Coproporphyrinogen III + Oxygen <=> Protoporphyrinogen IX + 2 CO2 + 2 H2O (R03220, EC 1.3.3.3). Catalysed by coproporphyrinogen III oxidase: Rleg_3050.
Step 9: Protoporphyrinogen IX => Protoporphyrin. Protoporphyrinogen IX + 3 Acceptor <=> Protoporphyrin + 3 Reduced acceptor (R12605, EC 1.3.99.-). Catalysed by protoporphyrinogen IX oxidase: Rleg_4259.
Step 10: Protoporphyrin => Heme. Protoporphyrin + Fe2+ <=> Heme + 2 H+ (R00310, EC 4.98.1.1). Catalysed by protoporphyrin/coproporphyrin ferrochelatase: Rleg_3606.

[Cobalamin biosynthesis, cobyrinate a,c-diamide => cobalamin (module M00122, partly present)]
Step 1: Cob(II)yrinate a,c diamide => Adenosyl cobyrinate a,c diamide. 2 ATP + 2 Cob(II)yrinate a,c diamide + [Reduced NADPH---hemoprotein reductase] <=> 2 Triphosphate + 2 Adenosyl cobyrinate a,c diamide + [Oxidized NADPH---hemoprotein reductase] (R12184, EC 2.5.1.17). Catalysed by cob(I)alamin adenosyltransferase: Rleg_3852; cob(I)alamin adenosyltransferase: Rleg_2370.
Step 2: Adenosyl cobyrinate a,c diamide => Adenosyl cobyrinate hexaamide. Adenosyl cobyrinate a,c diamide + 4 L-Glutamine + 4 ATP + 4 H2O <=> Adenosyl cobyrinate hexaamide + 4 L-Glutamate + 4 Orthophosphate + 4 ADP (R05225, EC 6.3.5.10). Catalysed by adenosylcobyric acid synthase: Rleg_2381.
Step 3: Adenosyl cobyrinate hexaamide => Adenosyl cobinamide. ATP + Adenosyl cobyrinate hexaamide + (R)-1-Aminopropan-2-ol <=> ADP + Orthophosphate + Adenosyl cobinamide (R07302, EC 6.3.1.10). Catalysed by cobalamin biosynthesis protein CobC: Rleg_2364; adenosylcobinamide-phosphate synthase: Rleg_2363.
Step 4: Adenosyl cobinamide => Adenosyl cobinamide phosphate. Adenosyl cobinamide + ATP <=> Adenosyl cobinamide phosphate + ADP (R05221, EC 2.7.1.156). Catalysed by adenosylcobinamide kinase / adenosylcobinamide-phosphate guanylyltransferase: Rleg_2373. Alternatively: Adenosyl cobinamide + GTP <=> Adenosyl cobinamide phosphate + GDP (R06558, EC 2.7.1.156). Catalysed by adenosylcobinamide kinase / adenosylcobinamide-phosphate guanylyltransferase: Rleg_2373.
- Alternative to steps 3-4: Adenosyl cobyrinate hexaamide => Adenosyl cobinamide phosphate. Adenosyl cobyrinate hexaamide + D-1-Aminopropan-2-ol O-phosphate + ATP <=> Adenosyl cobinamide phosphate + ADP + Orthophosphate (R06529, EC 6.3.1.10). Catalysed by cobalamin biosynthesis protein CobC: Rleg_2364; adenosylcobinamide-phosphate synthase: Rleg_2363.
Step 5: Adenosyl cobinamide phosphate => Adenosine-GDP-cobinamide. Adenosyl cobinamide phosphate + GTP <=> Adenosine-GDP-cobinamide + Diphosphate (R05222, EC 2.7.7.62). Catalysed by adenosylcobinamide kinase / adenosylcobinamide-phosphate guanylyltransferase: Rleg_2373.
Step 6: New starting compound: Dimethylbenzimidazole => N1-(5-Phospho-alpha-D-ribosyl)-5,6-dimethylbenzimidazole. Nicotinate D-ribonucleotide + Dimethylbenzimidazole <=> Nicotinate + N1-(5-Phospho-alpha-D-ribosyl)-5,6-dimethylbenzimidazole + H+ (R04148, EC 2.4.2.21). Catalysed by nicotinate-nucleotide--dimethylbenzimidazole phosphoribosyltransferase: Rleg_2318.
Step 7: N1-(5-Phospho-alpha-D-ribosyl)-5,6-dimethylbenzimidazole => alpha-Ribazole. Reaction R04594. No gene is listed for this step.
Step 8: Adenosine-GDP-cobinamide + alpha-Ribazole => Cobamide coenzyme. Cobamide coenzyme + GMP <=> Adenosine-GDP-cobinamide + alpha-Ribazole (R05223, EC 2.7.8.26). Catalysed by adenosylcobinamide-GDP ribazoletransferase: Rleg_2319.

[Riboflavin biosynthesis, plants and bacteria, GTP => riboflavin/FMN/FAD (module M00125, partly present)]
Step 1: GTP => 2,5-Diamino-6-(5-phospho-D-ribosylamino)pyrimidin-4(3H)-one. GTP + 4 H2O <=> Formate + 2,5-Diamino-6-(5-phospho-D-ribosylamino)pyrimidin-4(3H)-one + 2 Orthophosphate (R00425, EC 3.5.4.25). Catalysed by 3,4-dihydroxy 2-butanone 4-phosphate synthase / GTP cyclohydrolase II: Rleg_0626.
Step 2: 2,5-Diamino-6-(5-phospho-D-ribosylamino)pyrimidin-4(3H)-one => 5-Amino-6-(5'-phosphoribosylamino)uracil. 2,5-Diamino-6-(5-phospho-D-ribosylamino)pyrimidin-4(3H)-one + H2O <=> 5-Amino-6-(5'-phosphoribosylamino)uracil + Ammonia (R03459, EC 3.5.4.26). Catalysed by diaminohydroxyphosphoribosylaminopyrimidine deaminase / 5-amino-6-(5-phosphoribosylamino)uracil reductase: Rleg_1268.
Step 3: 5-Amino-6-(5'-phosphoribosylamino)uracil => 5-Amino-6-(5'-phospho-D-ribitylamino)uracil. 5-Amino-6-(5'-phospho-D-ribitylamino)uracil + NADP+ <=> 5-Amino-6-(5'-phosphoribosylamino)uracil + NADPH + H+ (R03458, EC 1.1.1.193). Catalysed by diaminohydroxyphosphoribosylaminopyrimidine deaminase / 5-amino-6-(5-phosphoribosylamino)uracil reductase: Rleg_1268.
Step 4: 5-Amino-6-(5'-phospho-D-ribitylamino)uracil => 5-Amino-6-(1-D-ribitylamino)uracil. Reaction R07280. No gene is listed for this step.
